Quorum sensing - Rickettsia rickettsii R
KEGG pathway rrr02024
Organism: Rickettsia rickettsii R (Prokaryotes > Bacteria > Alphaproteobacteria > Rickettsia)
The steps and any description are KEGG's general ones. This genome's genes are matched to them by orthology.
Class: Cellular Processes > Cellular community - prokaryotes

## Genes
  RRR_00475: insertase [K03217]
  RRR_00980: preprotein translocase subunit SecE [K03073]
  RRR_00665: preprotein translocase subunit SecG [K03075]
  secY (RRR_05105): preprotein translocase subunit SecY [K03076]
  RRR_04615: preprotein translocase subunit YajC [K03210]
  secA (RRR_04555): preprotein translocase subunit SecA [K03070; EC 7.4.2.8]
  RRR_06150: cell division protein FtsY [K03110]
  RRR_00615: preprotein translocase subunit SecB [K03071]
  RRR_01195: signal recognition particle [K03106; EC 3.6.5.4]
